# Cardiolipin Biosynthesis CL(i-14:0/i-16:0/24:0/24:0) (SMP0570017)

Organism: Bos taurus
Category: Metabolite Pathway / Metabolic
Propagated by homology from SMP0447151

## Summary
Cardiolipin (CL) is an important component of the inner mitochondrial membrane where it constitutes about 20% of the total lipid composition. It is essential for the optimal function of numerous enzymes that are involved in mitochondrial energy metabolism (Wikipedia). Cardiolipin biosynthesis occurs mainly in the mitochondria, but there also exists an alternative synthesis route for CDP-diacylglycerol that takes place in the endoplasmic reticulum. This second route may supplement this pathway. All membrane-localized enzymes are coloured dark green in the image. First, dihydroxyacetone phosphate (or glycerone phosphate) from glycolysis is used by the cytosolic enzyme glycerol-3-phosphate dehydrogenase [NAD(+)] to synthesize sn-glycerol 3-phosphate. Second, the mitochondrial outer membrane enzyme glycerol-3-phosphate acyltransferase esterifies an acyl-group to the sn-1 position of sn-glycerol 3-phosphate to form 1-acyl-sn-glycerol 3-phosphate (lysophosphatidic acid or LPA). Third, the enzyme 1-acyl-sn-glycerol-3-phosphate acyltransferase converts LPA into phosphatidic acid (PA or 1,2-diacyl-sn-glycerol 3-phosphate) by esterifying an acyl-group to the sn-2 position of the glycerol backbone. PA is then transferred to the inner mitochondrial membrane to continue cardiolipin synthesis. Fourth, magnesium-dependent phosphatidate cytidylyltransferase catalyzes the conversion of PA into CDP-diacylglycerol. Fifth, CDP-diacylglycerol--glycerol-3-phosphate 3-phosphatidyltransferase synthesizes phosphatidylglycerophosphate (PGP). Sixth, phosphatidylglycerophosphatase and protein-tyrosine phosphatase dephosphorylates PGP to form phosphatidylglycerol (PG). Last, cardiolipin synthase catalyzes the synthesis of cardiolipin by transferring a phosphatidyl group from a second CDP-diacylglycerol to PG. It requires a divalent metal cation cofactor.

## Proteins
Glycerol-3-phosphate dehydrogenase [NAD(+)], cytoplasmic (GPD1, Q5EA88); Glycerol-3-phosphate dehydrogenase [NAD(+)], cytoplasmic (GPD1, Q2HJE6); Phosphatidate cytidylyltransferase 2 (CDS2, A0JNC1); CDP-diacylglycerol--glycerol-3-phosphate 3-phosphatidyltransferase, mitochondrial (PGS1, Q2KJ28); Glycerol-3-phosphate acyltransferase; 1-Acyl-sn-glycerol-3-phosphate acyltransferase epsilon; Phosphatidylglycerophosphatase and protein-tyrosine phosphatase 1; Cardiolipin synthase

## Genes in the diagram
GPAM, AGPAT4, PTPMT1, CRLS1

## Metabolites
CDP-DG(24:0/24:0); CDP-DG(i-14:0/i-16:0); Coenzyme A; Cytidine monophosphate; Cytidine triphosphate; Dihydroxyacetone phosphate; Glycerol 3-phosphate; Hydrogen Ion; Isohexadecanoyl-CoA; Isotetradecanoyl-CoA; LysoPA(i-14:0/0:0); NAD; NADH; PA(i-14:0/i-16:0); PG(16:0/16:0); PGP(i-14:0/i-16:0); Phosphate; Pyrophosphate; Water

## Reactions among these elements
1. Dihydroxyacetone phosphate + NADH => Glycerol 3-phosphate + NAD; catalyst: Glycerol-3-phosphate dehydrogenase [NAD(+)], cytoplasmic (GPD1)
2. Isotetradecanoyl-CoA + Glycerol 3-phosphate => Coenzyme A + LysoPA(i-14:0/0:0); catalyst: Glycerol-3-phosphate acyltransferase
3. LysoPA(i-14:0/0:0) + Isohexadecanoyl-CoA => PA(i-14:0/i-16:0) + Coenzyme A; catalyst: 1-Acyl-sn-glycerol-3-phosphate acyltransferase epsilon
4. Cytidine triphosphate + PA(i-14:0/i-16:0) => Pyrophosphate + CDP-DG(i-14:0/i-16:0); catalyst: Phosphatidate cytidylyltransferase 2
5. CDP-DG(i-14:0/i-16:0) + Glycerol 3-phosphate => PGP(i-14:0/i-16:0) + Cytidine monophosphate; catalyst: CDP-diacylglycerol--glycerol-3-phosphate 3-phosphatidyltransferase, mitochondrial

## References
PMID 16305752, PMID 16276094, PMID 19393038